One subsystem of EMBL GEMs Bacteroides salyersiae WAL 10018 DSM 18765 JCM 12988, a genome-scale metabolic model of Bacteroides salyersiae WAL 10018 DSM 18765 JCM 12988: 13 reactions and 12 genes.
The model file names no subsystems; reactions are grouped by the subsystem or pathway that their identifiers have in BiGG, VMH, KEGG or MetaCyc, so a group may be only a fragment of its pathway.

- 2-Dehydro-3-deoxy-D-gluconate 6-phosphate → Glyceraldehyde 3-phosphate + Pyruvate in the cytosol. 2-dehydro-3-deoxy-phosphogluconate aldolase (EC 4.1.2.55), encoded by RB604_RS13100 [WP_005923218_1].
- Glyceraldehyde 3-phosphate + Sedoheptulose 7-phosphate ⇌ D-Erythrose 4-phosphate + D-Fructose 6-phosphate in the cytosol. Transaldolase (EC 2.2.1.2), encoded by fsa [WP_005930098_1].
- Sedoheptulose 1,7-bisphosphate ⇌ Dihydroxyacetone phosphate + D-Erythrose 4-phosphate in the cytosol. Sedoheptulose 1,7-bisphosphate D-glyceraldehyde-3-phosphate-lyase (EC 4.1.2.13), no gene assigned.
- D-Erythrose 4-phosphate + D-Xylulose 5-phosphate ⇌ D-Fructose 6-phosphate + Glyceraldehyde 3-phosphate in the cytosol. Transketolase (EC 2.2.1.1), encoded by RB604_RS12315 [WP_005923660_1].
- Alpha-D-Ribose 5-phosphate + D-Xylulose 5-phosphate ⇌ Glyceraldehyde 3-phosphate + Sedoheptulose 7-phosphate in the cytosol. Transketolase (EC 2.2.1.1), encoded by RB604_RS12315 [WP_005923660_1].
- ATP + Sedoheptulose 7-phosphate → ADP + H+ + Sedoheptulose 1,7-bisphosphate in the cytosol. Phosphofructokinase (s7p) (EC 2.7.1.11), encoded by WP_005927541.1.
- D-Glucose 6-phosphate + NADP+ ⇌ 6-phospho-D-glucono-1,5-lactone + H+ + NADPH in the cytosol. Glucose 6-phosphate dehydrogenase (EC 1.1.1.49), encoded by WP_025819061.1.
- 6-phospho-D-glucono-1,5-lactone + H2O → 6-Phospho-D-gluconate + H+ in the cytosol. 6-phosphogluconolactonase (EC 3.1.1.31), encoded by WP_005924796.1 or WP_005932661.1.
- 6-Phospho-D-gluconate + NADP+ → CO2 + NADPH + D-Ribulose 5-phosphate in the cytosol. Phosphogluconate dehydrogenase (EC 1.1.1.44), encoded by WP_005932666.1.
- D-Ribulose 5-phosphate ⇌ D-Xylulose 5-phosphate in the cytosol. Ribulose 5-phosphate 3-epimerase (EC 5.1.3.1), encoded by rpe [WP_005933615_1].
- Alpha-D-Ribose 5-phosphate ⇌ D-Ribulose 5-phosphate in the cytosol. Ribose-5-phosphate isomerase (EC 5.3.1.6), encoded by WP_005923664.1 or rpiA [WP_005933263_1].
- D-Glucose 6-phosphate ⇌ Beta D glucose 6 phosphate in the cytosol. Glucose 6 phosphate isomerase (EC 5.3.1.9), encoded by WP_005933489.1.
- NADP+ + Beta D glucose 6 phosphate → 6-phospho-D-glucono-1,5-lactone + H+ + NADPH in the cytosol. Beta-D-Glucose-6-phosphate NADP+ 1-oxoreductase (EC 1.1.1.49), encoded by WP_025819061.1.

Subsystem: Pentose phosphate pathway